A KEGG organism pathway
Organism: Vreelandella venusta MA-ZP17-13 (Prokaryotes > Bacteria > other Gammaproteobacteria > Vreelandella) (part 6 of 9)
The steps and any description are KEGG's general ones. This genome's genes are matched to them by orthology.

Reaction sequence 90:
Step 2: 3-(4-Hydroxyphenyl)pyruvate <=> Homogentisate. 3-(4-Hydroxyphenyl)pyruvate + Oxygen <=> Homogentisate + CO2 (R02521, EC 1.13.11.27). Catalysed by 4-hydroxyphenylpyruvate dioxygenase: hppD (EI420_18755).
Step 3: Homogentisate <=> 4-Maleylacetoacetate. Homogentisate + Oxygen <=> 4-Maleylacetoacetate (R02519, EC 1.13.11.5). Catalysed by homogentisate 1,2-dioxygenase: EI420_18695.
Step 4: 4-Maleylacetoacetate <=> 4-Fumarylacetoacetate (R03181, EC 5.2.1.2). Catalysed by maleylacetoacetate isomerase: maiA (EI420_18705).
Step 5: 4-Fumarylacetoacetate <=> Acetoacetate + Fumarate. Acetoacetate + Fumarate <=> 4-Fumarylacetoacetate + H2O (R01364, EC 3.7.1.2). Catalysed by fumarylacetoacetate (FAA) hydrolase: EI420_18700.

Reaction sequence 91 (genes listed for only part of it):
Step 1: Xanthine <=> Urate. Reaction R02103 (xdhA, xdhB), as in step 7 of reaction sequence 28.
Step 2: Urate <=> 5-Hydroxyisourate. Urate + NADH + H+ + Oxygen <=> 5-Hydroxyisourate + NAD+ + H2O (R09514, EC 1.14.13.113). Catalysed by FAD-dependent urate hydroxylase: EI420_08320; FAD-dependent urate hydroxylase: EI420_15180.
Step 3: 5-Hydroxyisourate <=> 5-Hydroxy-2-oxo-4-ureido-2,5-dihydro-1H-imidazole-5-carboxylate. 5-Hydroxyisourate + H2O <=> 5-Hydroxy-2-oxo-4-ureido-2,5-dihydro-1H-imidazole-5-carboxylate (R06601, EC 3.5.2.17). Catalysed by 5-hydroxyisourate hydrolase: uraH (EI420_07125), uraH (EI420_16145).
Step 4: 5-Hydroxy-2-oxo-4-ureido-2,5-dihydro-1H-imidazole-5-carboxylate <=> (S)-Allantoin. 5-Hydroxy-2-oxo-4-ureido-2,5-dihydro-1H-imidazole-5-carboxylate <=> (S)-Allantoin + CO2 (R06604, EC 4.1.1.97). Catalysed by 2-oxo-4-hydroxy-4-carboxy-5-ureidoimidazoline decarboxylase: uraD (EI420_07175), uraD (EI420_16150).
Step 5: (S)-Allantoin <=> Allantoate. (S)-Allantoin + H2O <=> Allantoate (R02425, EC 3.5.2.5). Catalysed by allantoinase: puuE (EI420_16115).
Step 6: Allantoate <=> Urea. Reaction R02422. No gene is listed for this step.

Reaction sequence 92 (genes listed for only part of it):
Step 1: L-Arginine <=> N2-Succinyl-L-arginine. Succinyl-CoA + L-Arginine <=> CoA + N2-Succinyl-L-arginine (R00832, EC 2.3.1.109). Catalysed by arginine N-succinyltransferase: astA (EI420_14935), EI420_14940.
Step 2: N2-Succinyl-L-arginine <=> N2-Succinyl-L-ornithine. N2-Succinyl-L-arginine + 2 H2O <=> N2-Succinyl-L-ornithine + CO2 + 2 Ammonia (R04189, EC 3.5.3.23). Catalysed by succinylarginine dihydrolase: astB (EI420_14925).
Step 3: N2-Succinyl-L-ornithine <=> N-Succinyl-L-glutamate 5-semialdehyde. Reaction R04217. No gene is listed for this step.
Step 4: N-Succinyl-L-glutamate 5-semialdehyde <=> N-Succinyl-L-glutamate. N-Succinyl-L-glutamate 5-semialdehyde + NAD+ + H2O <=> N-Succinyl-L-glutamate + NADH + H+ (R05049, EC 1.2.1.71). Catalysed by succinylglutamic semialdehyde dehydrogenase: astD (EI420_14930).
Step 5: N-Succinyl-L-glutamate <=> L-Glutamate. N-Succinyl-L-glutamate + H2O <=> L-Glutamate + Succinate (R00411, EC 3.5.1.96). Catalysed by succinylglutamate desuccinylase: EI420_14330.

Reaction sequence 93 (genes listed for only part of it):
Step 1: L-Glutamate <=> 4-Aminobutanoate. Reaction R00261. No gene is listed for this step.
Step 2: 4-Aminobutanoate <=> Succinate semialdehyde. 4-Aminobutanoate + 2-Oxoglutarate <=> Succinate semialdehyde + L-Glutamate (R01648, EC 2.6.1.19). Catalysed by 4-aminobutyrate aminotransferase / (S)-3-amino-2-methylpropionate transaminase / 5-aminovalerate transaminase: gabT.
Step 3: Succinate semialdehyde <=> Succinate. Succinate semialdehyde + NAD+ + H2O <=> Succinate + NADH + H+ (R00713, EC 1.2.1.16). Catalysed by succinate-semialdehyde dehydrogenase / glutarate-semialdehyde dehydrogenase: EI420_10305, EI420_12745, EI420_15090, EI420_17740. Alternatively: Succinate semialdehyde + NADP+ + H2O <=> Succinate + NADPH + H+ (R00714, EC 1.2.1.16, 1.2.1.79). Catalysed by succinate-semialdehyde dehydrogenase / glutarate-semialdehyde dehydrogenase: EI420_10305, EI420_12745, EI420_15090, EI420_17740.

Reaction sequence 94:
Step 1: Dimethylallyl diphosphate + Isopentenyl diphosphate <=> Geranyl diphosphate. Dimethylallyl diphosphate + Isopentenyl diphosphate <=> Diphosphate + Geranyl diphosphate (R01658, EC 2.5.1.1). Catalysed by geranylgeranyl diphosphate synthase, type II: EI420_19370.
Step 2: Geranyl diphosphate + Isopentenyl diphosphate <=> trans,trans-Farnesyl diphosphate. Geranyl diphosphate + Isopentenyl diphosphate <=> Diphosphate + trans,trans-Farnesyl diphosphate (R02003, EC 2.5.1.10). Catalysed by geranylgeranyl diphosphate synthase, type II: EI420_19370.
Step 3: trans,trans-Farnesyl diphosphate + Isopentenyl diphosphate <=> Geranylgeranyl diphosphate. trans,trans-Farnesyl diphosphate + Isopentenyl diphosphate <=> Diphosphate + Geranylgeranyl diphosphate (R02061, EC 2.5.1.29). Catalysed by geranylgeranyl diphosphate synthase, type II: EI420_19370.

Reaction sequence 95 (genes listed for only part of it):
Step 1: Tetrahydrofolate <=> 5,10-Methylenetetrahydrofolate. Reaction R00945 (EI420_02045, EI420_13960), as in step 4 of reaction sequence 19.
Step 2: 5,10-Methylenetetrahydrofolate <=> 5,10-Methenyltetrahydrofolate. 5,10-Methylenetetrahydrofolate + NADP+ <=> 5,10-Methenyltetrahydrofolate + NADPH (R01220, EC 1.5.1.5). Catalysed by methylenetetrahydrofolate dehydrogenase (NADP+) / methenyltetrahydrofolate cyclohydrolase: folD (EI420_09910).
Step 3: 5,10-Methenyltetrahydrofolate <=> 10-Formyltetrahydrofolate. 5,10-Methenyltetrahydrofolate + H2O <=> 10-Formyltetrahydrofolate + H+ (R01655, EC 3.5.4.9). Catalysed by methylenetetrahydrofolate dehydrogenase (NADP+) / methenyltetrahydrofolate cyclohydrolase: folD.
Step 4: 10-Formyltetrahydrofolate <=> Tetrahydrofolate. Reaction R00943. No gene is listed for this step.

Reaction sequence 96:
Step 1: Phosphoenolpyruvate <=> Oxaloacetate. Reaction R00345 (EI420_11550), as in step 3 of reaction sequence 79.
Step 2: Oxaloacetate <=> L-Aspartate. L-Aspartate + 2-Oxoglutarate <=> Oxaloacetate + L-Glutamate (R00355, EC 2.6.1.1). Catalysed by aspartate aminotransferase: EI420_08455.
Step 3: L-Aspartate <=> Oxaloacetate. Reaction R00355 (EI420_08455), as in step 2 of reaction sequence 96.
Step 4: Oxaloacetate <=> Phosphoenolpyruvate. ATP + Oxaloacetate <=> ADP + Phosphoenolpyruvate + CO2 (R00341, EC 4.1.1.49). Catalysed by phosphoenolpyruvate carboxykinase (ATP): EI420_13690.

Reaction sequence 97 (genes listed for only part of it):
Step 1: Pyruvate <=> (R)-2-Methylmalate. Reaction R07399. No gene is listed for this step.
Step 2: (R)-2-Methylmalate <=> 2-Methylmaleate. (R)-2-Methylmalate <=> 2-Methylmaleate + H2O (R03896, EC 4.2.1.35). Catalysed by 3-isopropylmalate/(R)-2-methylmalate dehydratase large subunit: leuC; 3-isopropylmalate/(R)-2-methylmalate dehydratase small subunit: leuD.
Step 3: 2-Methylmaleate <=> D-erythro-3-Methylmalate. 2-Methylmaleate + H2O <=> D-erythro-3-Methylmalate (R03898, EC 4.2.1.35). Catalysed by 3-isopropylmalate/(R)-2-methylmalate dehydratase large subunit: leuC; 3-isopropylmalate/(R)-2-methylmalate dehydratase small subunit: leuD.
Step 4: D-erythro-3-Methylmalate <=> 2-Oxobutanoate. 2-Oxobutanoate + CO2 + NADH + H+ <=> D-erythro-3-Methylmalate + NAD+ (R00994, EC 1.1.1.85). Catalysed by 3-isopropylmalate dehydrogenase: leuB.

Reaction sequence 98 (genes listed for only part of it):
Step 1: L-Methionine <=> S-Adenosyl-L-methionine. Reaction R00177 (EI420_00265), as in step 1 of reaction sequence 74.
Step 2: S-Adenosyl-L-methionine <=> S-Adenosyl-L-homocysteine. Reaction R10404. No gene is listed for this step.
Step 3: S-Adenosyl-L-homocysteine <=> S-Ribosyl-L-homocysteine. S-Adenosyl-L-homocysteine + H2O <=> S-Ribosyl-L-homocysteine + Adenine (R00194, EC 3.2.2.9). Catalysed by adenosylhomocysteine nucleosidase: mtnN.
Step 4: S-Ribosyl-L-homocysteine <=> L-Homocysteine. S-Ribosyl-L-homocysteine <=> (S)-4,5-Dihydroxypentane-2,3-dione + L-Homocysteine (R01291, EC 4.4.1.21). Catalysed by S-ribosylhomocysteine lyase: EI420_03835, EI420_15790.
Step 5: L-Homocysteine <=> L-Cystathionine. Reaction R10305. No gene is listed for this step.
Step 6: L-Cystathionine <=> L-Cysteine. Reaction R01001. No gene is listed for this step.

Reaction sequence 99 (genes listed for only part of it):
Step 1: Chorismate <=> Prephenate (R01715, EC 5.4.99.5). Catalysed by chorismate mutase / prephenate dehydratase: pheA (EI420_10120).
Step 2: Prephenate <=> L-Arogenate. Reaction R01731. No gene is listed for this step.
Step 3: L-Arogenate <=> L-Tyrosine. L-Arogenate + NAD+ <=> L-Tyrosine + CO2 + NADH + H+ (R00732, EC 1.3.1.43). Catalysed by cyclohexadieny/prephenate dehydrogenase / 3-phosphoshikimate 1-carboxyvinyltransferase: EI420_10115.

Reaction sequence 100 (genes listed for only part of it):
Step 1: Sedoheptulose 7-phosphate <=> D-glycero-alpha-D-manno-Heptose 7-phosphate (R09769, EC 5.3.1.28). Catalysed by D-sedoheptulose 7-phosphate isomerase: EI420_12020.
Step 2: D-glycero-alpha-D-manno-Heptose 7-phosphate <=> D-glycero-alpha-D-manno-Heptose 1,7-bisphosphate. Reaction R09770. No gene is listed for this step.
Step 3: D-glycero-alpha-D-manno-Heptose 1,7-bisphosphate <=> D-glycero-alpha-D-manno-Heptose 1-phosphate. D-glycero-alpha-D-manno-Heptose 1,7-bisphosphate + H2O <=> D-glycero-alpha-D-manno-Heptose 1-phosphate + Orthophosphate (R09771, EC 3.1.3.83). Catalysed by D-glycero-D-manno-heptose 1,7-bisphosphate phosphatase: EI420_00025.
Step 4: D-glycero-alpha-D-manno-Heptose 1-phosphate <=> GDP-D-glycero-alpha-D-manno-heptose. Reaction R09772. No gene is listed for this step.

Reaction sequence 101 (genes listed for only part of it):
Step 1: S,S-Dimethyl-beta-propiothetin <=> 3-(Methylthio)propanoate. Reaction R10333. No gene is listed for this step.
Step 2: 3-(Methylthio)propanoate <=> 3-(Methylthio)propanoyl-CoA. ATP + 3-(Methylthio)propanoate + CoA <=> AMP + Diphosphate + 3-(Methylthio)propanoyl-CoA (R10820, EC 6.2.1.44). Catalysed by 3-(methylthio)propionyl---CoA ligase: EI420_04895.
Step 3: 3-(Methylthio)propanoyl-CoA <=> 3-(Methylthio)acryloyl-CoA. 3-(Methylthio)propanoyl-CoA + Acceptor <=> 3-(Methylthio)acryloyl-CoA + Reduced acceptor (R11130, EC 1.3.99.41). Catalysed by 3-(methylsulfanyl)propanoyl-CoA dehydrogenase: EI420_04885, EI420_06810.
Step 4: 3-(Methylthio)acryloyl-CoA <=> Methanethiol + Acetaldehyde. Reaction R10936. No gene is listed for this step.

Further reactions:
- 3-Hydroxypropionyl-CoA <=> Propenoyl-CoA. 3-Hydroxypropionyl-CoA <=> Propenoyl-CoA + H2O (R03045, EC 4.2.1.17). Catalysed by enoyl-CoA hydratase: EI420_18600, EI420_18870; 3-hydroxyacyl-CoA dehydrogenase / enoyl-CoA hydratase / 3-hydroxybutyryl-CoA epimerase / enoyl-CoA isomerase: fadB.
- Propenoyl-CoA <=> Propanoyl-CoA. Propanoyl-CoA + NADP+ <=> Propenoyl-CoA + NADPH + H+ (R00919, EC 1.3.1.-). Catalysed by acrylyl-CoA reductase (NADPH): EI420_15320.
- 3-Oxo-OPC8-CoA <=> OPC6-CoA. OPC6-CoA + Acetyl-CoA <=> CoA + 3-Oxo-OPC8-CoA (R07891, EC 2.3.1.16). Catalysed by acetyl-CoA acyltransferase: EI420_01270, fadA.
- 3-Oxo-OPC6-CoA <=> OPC4-CoA. OPC4-CoA + Acetyl-CoA <=> CoA + 3-Oxo-OPC6-CoA (R07895, EC 2.3.1.16). Catalysed by acetyl-CoA acyltransferase: EI420_01270, fadA.
- 3-Oxo-OPC4-CoA <=> (+)-7-Isojasmonic acid CoA. (+)-7-Isojasmonic acid CoA + Acetyl-CoA <=> CoA + 3-Oxo-OPC4-CoA (R07899, EC 2.3.1.16). Catalysed by acetyl-CoA acyltransferase: EI420_01270, fadA.
- Acetoacetyl-CoA <=> (R)-3-Hydroxybutanoyl-CoA. (R)-3-Hydroxybutanoyl-CoA + NADP+ <=> Acetoacetyl-CoA + NADPH + H+ (R01977, EC 1.1.1.36). Catalysed by acetoacetyl-CoA reductase: phbB (EI420_02185).
- 2-Oxoglutarate <=> L-Glutamate. L-Glutamate + NADP+ + H2O <=> 2-Oxoglutarate + Ammonia + NADPH + H+ (R00248, EC 1.4.1.13, 1.4.1.3, 1.4.1.4). Catalysed by glutamate dehydrogenase (NAD(P)+): EI420_04275; glutamate dehydrogenase (NADP+): EI420_13335; glutamate synthase (NADPH) large chain: EI420_03465; glutamate synthase (NADPH) small chain: EI420_03470.
- trans-Anhydromevalonate 5-phosphate <=> Isopentenyl phosphate. trans-Anhydromevalonate 5-phosphate <=> Isopentenyl phosphate + CO2 (R12895, EC 4.1.1.126). Catalysed by flavin prenyltransferase: EI420_07975.
- (5S,6S)-6-Amino-5-hydroxycyclohexa-1,3-diene-1-carboxylate <=> (1R,6S)-6-Amino-5-oxocyclohex-2-ene-1-carboxylate (R09707, EC 5.3.3.17). Catalysed by trans-2,3-dihydro-3-hydroxyanthranilate isomerase: EI420_17675.
- 2-Phosphoglycolate <=> Glycolate. 2-Phosphoglycolate + H2O <=> Glycolate + Orthophosphate (R01334, EC 3.1.3.18). Catalysed by phosphoglycolate phosphatase: EI420_06415, EI420_11825.
- Glycolate + Oxygen <=> Glyoxylate + Hydrogen peroxide (R00475, EC 1.1.3.15). Catalysed by glycolate dehydrogenase FAD-linked subunit: glcD (EI420_16175); glycolate dehydrogenase FAD-binding subunit: glcE (EI420_16180); glycolate dehydrogenase iron-sulfur subunit: EI420_16185.
- Hydroxypyruvate <=> D-Glycerate. D-Glycerate + NADP+ <=> Hydroxypyruvate + NADPH + H+ (R01392, EC 1.1.1.79, 1.1.1.81). Catalysed by glyoxylate/hydroxypyruvate reductase: EI420_15850.
- D-Ribulose 1-phosphate <=> Glycerone phosphate. D-Ribulose 1-phosphate <=> Glycerone phosphate + Glycolaldehyde (R12696, EC 4.1.2.17). Catalysed by L-fuculose-phosphate aldolase: EI420_05955.
- Demethylmenaquinol <=> Menaquinol. Demethylmenaquinol + S-Adenosyl-L-methionine <=> Menaquinol + S-Adenosyl-L-homocysteine (R09736, EC 2.1.1.163). Catalysed by demethylmenaquinone methyltransferase / 2-methoxy-6-polyprenyl-1,4-benzoquinol methylase: ubiE.
- D-Xylulose <=> D-Xylulose 5-phosphate. ATP + D-Xylulose <=> ADP + D-Xylulose 5-phosphate (R01639, EC 2.7.1.17). Catalysed by xylulokinase: xylB (EI420_05085).
- trans-3-Hydroxycinnamate <=> trans-2,3-Dihydroxycinnamate. trans-3-Hydroxycinnamate + Oxygen + NADH + H+ <=> trans-2,3-Dihydroxycinnamate + H2O + NAD+ (R06787, EC 1.14.13.127). Catalysed by 3-(3-hydroxy-phenyl)propionate hydroxylase: EI420_18685.
- Coproporphyrin III <=> Fe-coproporphyrin III. Fe-coproporphyrin III + 2 H+ <=> Coproporphyrin III + Fe2+ (R11329, EC 4.99.1.9). Catalysed by protoporphyrin/coproporphyrin ferrochelatase: EI420_14155.
- Pyruvate <=> L-Alanine. L-Alanine + 2-Oxoglutarate <=> Pyruvate + L-Glutamate (R00258, EC 2.6.1.2). Catalysed by alanine-synthesizing transaminase: EI420_05855.
- N-Acetyl-L-citrulline <=> L-Citrulline. N-Acetyl-L-citrulline + H2O <=> Acetate + L-Citrulline (R09107, EC 3.5.1.16). Catalysed by acetylornithine deacetylase: argE, EI420_01275.
- Anthraniloyl-CoA <=> 2-Methylquinolin-4-ol. Anthraniloyl-CoA + 2 Malonyl-CoA <=> 2-Methylquinolin-4-ol + 3 CO2 + 3 CoA (R12049, EC 2.3.1.-). Catalysed by acyl carrier protein: EI420_11785.
- Indoleglycerol phosphate <=> Indole. Indoleglycerol phosphate <=> Indole + D-Glyceraldehyde 3-phosphate (R02340, EC 4.2.1.20). Catalysed by tryptophan synthase alpha chain: EI420_08400, EI420_14585; tryptophan synthase beta chain: trpB.
- Acetate <=> Acetyl-CoA. ATP + Acetate + CoA <=> AMP + Diphosphate + Acetyl-CoA (R00235, EC 6.2.1.1). Catalysed by acetyl-CoA synthetase: EI420_06800, acs (EI420_16320).
- 2-Aminomuconate semialdehyde <=> 2-Aminomuconate. 2-Aminomuconate semialdehyde + NAD+ + H2O <=> 2-Aminomuconate + H+ + NADH (R03889, EC 1.2.1.32). Catalysed by aminomuconate-semialdehyde/2-hydroxymuconate-6-semialdehyde dehydrogenase: EI420_02095.
- 5,10-Methylenetetrahydrofolate <=> 5-Methyltetrahydrofolate. 5-Methyltetrahydrofolate + NAD+ <=> 5,10-Methylenetetrahydrofolate + NADH + H+ (R07168, EC 1.5.1.54). Catalysed by methylenetetrahydrofolate reductase (NADH): metF (EI420_00285).
- Thiamin monophosphate <=> Thiamine. Thiamin monophosphate + H2O <=> Thiamine + Orthophosphate (R02135, EC 3.1.3.100). Catalysed by ribosome biogenesis GTPase / thiamine phosphate phosphatase: rsgA (EI420_12365).
- UDP-N-acetyl-alpha-D-glucosamine <=> UDP-2-acetamido-4-dehydro-2,6-dideoxyglucose. UDP-N-acetyl-alpha-D-glucosamine <=> UDP-2-acetamido-4-dehydro-2,6-dideoxyglucose + H2O (R10266, EC 4.2.1.135). Catalysed by UDP-N-acetylglucosamine 4,6-dehydratase: EI420_10745.
- 2-trans,6-trans-Farnesal <=> Farnesoic acid. 2-trans,6-trans-Farnesal + NAD+ + H2O <=> Farnesoic acid + NADH + H+ (R08146, EC 1.2.1.3). Catalysed by aldehyde dehydrogenase (NAD+): EI420_17955.
- L-Threonine <=> 2-Oxobutanoate. L-Threonine <=> 2-Oxobutanoate + Ammonia (R00996, EC 4.3.1.19). Catalysed by threonine dehydratase: ilvA.
- (Gal)1 (GlcNAc)2 (S)1 <=> (Gal)1 (GlcNAc)1 (S)1. G13074 + H2O <=> G01391 + N-Acetyl-D-glucosamine (R07809, EC 3.2.1.52). Catalysed by hexosaminidase: EI420_05575.
- (Gal)1 (GlcNAc)2 (S)2 <=> (Gal)1 (GlcNAc)1 (S)1. G13073 + H2O <=> G01391 + N-Acetyl-D-glucosamine 6-sulfate (R07810, EC 3.2.1.52). Catalysed by hexosaminidase: EI420_05575.
- 7,8-Dihydroneopterin 3'-triphosphate <=> 6-Pyruvoyltetrahydropterin. 7,8-Dihydroneopterin 3'-triphosphate <=> 6-Pyruvoyltetrahydropterin + Triphosphate (R04286, EC 4.2.3.12). Catalysed by 6-pyruvoyltetrahydropterin/6-carboxytetrahydropterin synthase: EI420_04790.
- L-Serine <=> O-Acetyl-L-serine. L-Serine + Acetyl-CoA <=> O-Acetyl-L-serine + CoA (R00586, EC 2.3.1.30). Catalysed by serine O-acetyltransferase: cysE (EI420_03060).
- Ammonia <=> L-Glutamine. ATP + L-Glutamate + Ammonia <=> ADP + Orthophosphate + L-Glutamine (R00253, EC 6.3.1.2). Catalysed by glutamine synthetase: EI420_01150, EI420_17790.
- (2R)-3-Sulfolactate <=> 3-Sulfopyruvate. (2R)-3-Sulfolactate + NAD+ <=> 3-Sulfopyruvate + NADH + H+ (R07136, EC 1.1.1.37). Catalysed by malate dehydrogenase: EI420_13650.
- 5-Carboxymethyl-2-hydroxymuconate <=> 5-Carboxy-2-oxohept-3-enedioate (R04379, EC 5.3.3.10). Catalysed by 5-carboxymethyl-2-hydroxymuconate isomerase: EI420_08305.
- Acetoacetate <=> (R)-3-Hydroxybutanoate. (R)-3-Hydroxybutanoate + NAD+ <=> Acetoacetate + NADH + H+ (R01361, EC 1.1.1.30). Catalysed by 3-hydroxybutyrate dehydrogenase: EI420_09940.
- 3-Aminopropanal <=> beta-Alanine. 3-Aminopropanal + NAD+ + H2O <=> beta-Alanine + NADH + H+ (R00904, EC 1.2.1.3). Catalysed by aldehyde dehydrogenase (NAD+): EI420_17955.
- 8-Amino-7-(carboxyamino)nonanoate <=> Dethiobiotin. 8-Amino-7-(carboxyamino)nonanoate + ATP <=> Dethiobiotin + ADP + Orthophosphate (R12934, EC 6.3.3.3). Catalysed by dethiobiotin synthetase: bioD.
- D-Glucose 1-phosphate <=> CDP-glucose. CTP + D-Glucose 1-phosphate <=> Diphosphate + CDP-glucose (R00956, EC 2.7.7.33). Catalysed by glucose-1-phosphate cytidylyltransferase: rfbF (EI420_03525).
- CDP-4-dehydro-6-deoxy-D-glucose <=> CDP-4-dehydro-3,6-dideoxy-D-glucose. CDP-4-dehydro-3,6-dideoxy-D-glucose + NAD+ + H2O <=> CDP-4-dehydro-6-deoxy-D-glucose + NADH + H+ (R03391, EC 1.17.1.1). Catalysed by CDP-4-dehydro-6-deoxyglucose reductase, E3: EI420_02635.
- CDP-4-dehydro-6-deoxy-D-glucose <=> CDP-4-dehydro-3,6-dideoxy-D-glucose. CDP-4-dehydro-3,6-dideoxy-D-glucose + NADP+ + H2O <=> CDP-4-dehydro-6-deoxy-D-glucose + NADPH + H+ (R03392, EC 1.17.1.1). Catalysed by CDP-4-dehydro-6-deoxyglucose reductase, E3: EI420_02635.
- Propenoyl-CoA <=> 3-Hydroxypropanoate (R13455). Catalysed by CoA hydratase: EI420_15290.
- S-Adenosyl-L-methionine <=> S-Adenosyl-L-homocysteine. S-Adenosyl-L-methionine + DNA cytosine <=> S-Adenosyl-L-homocysteine + 5-Methylcytosine in DNA (R04858, EC 2.1.1.37). Catalysed by DNA (cytosine-5)-methyltransferase 1: EI420_05185, EI420_19995.
- 1D-myo-Inositol 3-phosphate <=> myo-Inositol. 1D-myo-Inositol 3-phosphate + H2O <=> myo-Inositol + Orthophosphate (R01187, EC 3.1.3.25). Catalysed by myo-inositol-1(or 4)-monophosphatase: EI420_03070, EI420_04175, EI420_10045.
- Agmatine <=> Putrescine. Agmatine + H2O <=> Putrescine + Urea (R01157, EC 3.5.3.11). Catalysed by agmatinase: speB (EI420_18215).
- gamma-L-Glutamylputrescine <=> gamma-Glutamyl-gamma-aminobutyraldehyde. gamma-L-Glutamylputrescine + H2O + Oxygen <=> gamma-Glutamyl-gamma-aminobutyraldehyde + Ammonia + Hydrogen peroxide (R07415, EC 1.4.3.-). Catalysed by gamma-glutamylputrescine oxidase: EI420_17795.
- (S)-Malate <=> Pyruvate + CO2. (S)-Malate + NADP+ <=> Pyruvate + CO2 + NADPH + H+ (R00216, EC 1.1.1.40). Catalysed by malate dehydrogenase (oxaloacetate-decarboxylating)(NADP+): EI420_16595.
- 1-Acyl-sn-glycerol 3-phosphate <=> Phosphatidate. Phosphatidate + CoA <=> 1-Acyl-sn-glycerol 3-phosphate + Acyl-CoA (R02241, EC 2.3.1.51). Catalysed by 1-acyl-sn-glycerol-3-phosphate acyltransferase: EI420_00695.
- 2,5-Dioxopentanoate <=> 2-Oxoglutarate. 2,5-Dioxopentanoate + NADP+ + H2O <=> 2-Oxoglutarate + NADPH + H+ (R00264, EC 1.2.1.3). Catalysed by aldehyde dehydrogenase (NAD+): EI420_17955.
- (S)-1-Pyrroline-5-carboxylate <=> L-Proline. L-Proline + NAD+ <=> (S)-1-Pyrroline-5-carboxylate + NADH + H+ (R01248, EC 1.5.1.2). Catalysed by pyrroline-5-carboxylate reductase: EI420_01770.
- Prephenate <=> Phenylpyruvate. Prephenate <=> Phenylpyruvate + H2O + CO2 (R01373, EC 4.2.1.51). Catalysed by chorismate mutase / prephenate dehydratase: pheA.
- Phenylpyruvate <=> L-Phenylalanine. L-Phenylalanine + 2-Oxoglutarate <=> Phenylpyruvate + L-Glutamate (R00694, EC 2.6.1.1, 2.6.1.9). Catalysed by aspartate aminotransferase: EI420_08455; histidinol-phosphate aminotransferase: EI420_03260, EI420_17045.
- Prephenate <=> 3-(4-Hydroxyphenyl)pyruvate. Prephenate + NAD+ <=> 3-(4-Hydroxyphenyl)pyruvate + CO2 + NADH + H+ (R01728, EC 1.3.1.12). Catalysed by cyclohexadieny/prephenate dehydrogenase / 3-phosphoshikimate 1-carboxyvinyltransferase: EI420_10115.
- L-Ornithine <=> D-Ornithine (R00672, EC 5.1.1.10). Catalysed by amino-acid racemase: EI420_04950; amino-acid racemase: alr.
- L-Arogenate <=> L-Phenylalanine. L-Arogenate <=> L-Phenylalanine + H2O + CO2 (R00691, EC 4.2.1.51). Catalysed by chorismate mutase / prephenate dehydratase: pheA.
- Nitrite <=> Ammonia. Ammonia + 3 NADP+ + 2 H2O <=> Nitrite + 3 NADPH + 3 H+ (R00789, EC 1.7.1.4). Catalysed by nitrite reductase [NAD(P)H] large subunit: EI420_04315.
- D-Glucose 1-phosphate <=> D-Glucose 6-phosphate (R08639, EC 5.4.2.2). Catalysed by phosphoglucomutase: EI420_13380; phosphomannomutase / phosphoglucomutase: EI420_02435.
- Thiosulfate <=> Tetrathionate. 2 Thiosulfate + 2 Ferricytochrome c <=> Tetrathionate + 2 Ferrocytochrome c (R00029, EC 1.8.2.2). Catalysed by thiosulfate dehydrogenase: EI420_13790.
- Hexadecanoic acid <=> Palmitoyl-CoA. ATP + Hexadecanoic acid + CoA <=> AMP + Palmitoyl-CoA + Diphosphate (R01280, EC 6.2.1.3). Catalysed by long-chain-fatty-acid---CoA ligase: EI420_06685.
- D-Ribose 5-phosphate <=> 5-Phospho-alpha-D-ribose 1-diphosphate. ATP + D-Ribose 5-phosphate <=> AMP + 5-Phospho-alpha-D-ribose 1-diphosphate (R01049, EC 2.7.6.1). Catalysed by ribose-phosphate pyrophosphokinase: EI420_06210.
- Thiosulfate <=> Sulfate. Thiosulfate + 5 H2O + 8 Ferricytochrome c <=> 2 Sulfate + 8 Ferrocytochrome c + 10 H+ (R10151). Catalysed by sulfur-oxidizing protein SoxY: EI420_18175.
- 2-Oxoadipate <=> Glutaryl-CoA. 2-Oxoadipate + CoA + NAD+ <=> Glutaryl-CoA + CO2 + NADH + H+ (R01933, EC 1.2.1.-). Catalysed by dihydrolipoyl dehydrogenase: lpdA; 2-oxoglutarate dehydrogenase E2 component (dihydrolipoamide succinyltransferase): odhB.
- Malonyl-[acyl-carrier protein] + Hexadecanoyl-[acp] <=> 3-Oxostearoyl-[acp]. Hexadecanoyl-[acp] + Malonyl-[acyl-carrier protein] <=> 3-Oxostearoyl-[acp] + Acyl-carrier protein + CO2 (R07762, EC 2.3.1.179, 2.3.1.41). Catalysed by 3-oxoacyl-[acyl-carrier-protein] synthase I: EI420_00700; 3-oxoacyl-[acyl-carrier-protein] synthase II: fabF.
- 3-Oxostearoyl-[acp] <=> (3R)-3-Hydroxyoctadecanoyl-[acyl-carrier protein]. 3-Oxostearoyl-[acp] + NADPH + H+ <=> (3R)-3-Hydroxyoctadecanoyl-[acyl-carrier protein] + NADP+ (R07763, EC 1.1.1.100). Catalysed by 3-oxoacyl-[acyl-carrier protein] reductase: EI420_10605, fabG.
- (3R)-3-Hydroxyoctadecanoyl-[acyl-carrier protein] <=> (2E)-Octadecenoyl-[acp]. (3R)-3-Hydroxyoctadecanoyl-[acyl-carrier protein] <=> (2E)-Octadecenoyl-[acp] + H2O (R07764, EC 2.3.1.-, 4.2.1.-). Catalysed by 3-hydroxyacyl-[acyl-carrier-protein] dehydratase: fabZ.
- Retinol <=> Retinal. Retinol + NAD+ <=> Retinal + NADH + H+ (R02124, EC 1.1.1.1). Catalysed by alcohol dehydrogenase: EI420_20070; S-(hydroxymethyl)glutathione dehydrogenase / alcohol dehydrogenase: EI420_03080, EI420_15500; alcohol dehydrogenase, propanol-preferring: EI420_20070, adhP (EI420_16000).
- CoA <=> Acyl-carrier protein. CoA + Apo-[acyl-carrier protein] <=> Adenosine 3',5'-bisphosphate + Acyl-carrier protein (R01625, EC 2.7.8.7). Catalysed by holo-[acyl-carrier protein] synthase: EI420_11580.
- Acyl-carrier protein <=> Pantetheine 4'-phosphate. Acyl-carrier protein + H2O <=> Pantetheine 4'-phosphate + Apo-[acyl-carrier protein] (R01623, EC 3.1.4.14). Catalysed by acyl carrier protein phosphodiesterase: EI420_06660.
- Pantetheine 4'-phosphate <=> Dephospho-CoA. Dephospho-CoA + H2O <=> Pantetheine 4'-phosphate + AMP (R03036, EC 3.6.1.9). Catalysed by nucleoside triphosphate diphosphatase: EI420_11555.
- Acetoacetyl-CoA <=> (S)-3-Hydroxybutanoyl-CoA. (S)-3-Hydroxybutanoyl-CoA + NADP+ <=> Acetoacetyl-CoA + NADPH + H+ (R01976, EC 1.1.1.157). Catalysed by 3-hydroxybutyryl-CoA dehydrogenase: EI420_04900, paaC, EI420_18810, EI420_18865.
- (S)-3-Hydroxybutanoyl-CoA <=> (R)-3-Hydroxybutanoyl-CoA (R03276, EC 5.1.2.3). Catalysed by 3-hydroxyacyl-CoA dehydrogenase / enoyl-CoA hydratase / 3-hydroxybutyryl-CoA epimerase / enoyl-CoA isomerase: fadB.
- (R)-3-Hydroxybutanoyl-CoA <=> Poly-beta-hydroxybutyrate. n (R)-3-Hydroxybutanoyl-CoA <=> Poly-beta-hydroxybutyrate + n CoA (R04254, EC 2.3.1.304). Catalysed by poly[(R)-3-hydroxyalkanoate] polymerase subunit PhaC: phaC (EI420_06025).
- Crotonoyl-CoA <=> Butanoyl-CoA. Butanoyl-CoA + NAD+ <=> Crotonoyl-CoA + NADH + H+ (R01171, EC 1.3.1.44). Catalysed by enoyl-[acyl-carrier protein] reductase / trans-2-enoyl-CoA reductase (NAD+): EI420_14960.
- 3-Oxopropanoate <=> beta-Alanine. L-Alanine + 3-Oxopropanoate <=> Pyruvate + beta-Alanine (R00907, EC 2.6.1.18). Catalysed by beta-alanine--pyruvate transaminase: EI420_17700.
- 3-Oxopropanoate <=> beta-Alanine. beta-Alanine + 2-Oxoglutarate <=> 3-Oxopropanoate + L-Glutamate (R00908, EC 2.6.1.19). Catalysed by 4-aminobutyrate aminotransferase / (S)-3-amino-2-methylpropionate transaminase / 5-aminovalerate transaminase: gabT.
- Propanoyl-CoA <=> Propanoyl phosphate. Propanoyl-CoA + Orthophosphate <=> Propanoyl phosphate + CoA (R00921, EC 2.3.1.8). Catalysed by phosphate acetyltransferase: EI420_10640.
- Propanoyl-CoA <=> 2-Methylacetoacetyl-CoA. Propanoyl-CoA + Acetyl-CoA <=> CoA + 2-Methylacetoacetyl-CoA (R00927, EC 2.3.1.16). Catalysed by acetyl-CoA acyltransferase: EI420_01270, fadA.
- Propanoyl-CoA <=> Enzyme N6-(S-propyldihydrolipoyl)lysine. Propanoyl-CoA + Enzyme N6-(dihydrolipoyl)lysine <=> CoA + Enzyme N6-(S-propyldihydrolipoyl)lysine (R10998, EC 2.3.1.168). Catalysed by 2-oxoisovalerate dehydrogenase E2 component (dihydrolipoyl transacylase): EI420_09025.
- L-Glutamate <=> L-Glutamine. L-Glutamine + H2O <=> L-Glutamate + Ammonia (R00256, EC 3.5.1.2, 6.3.5.5). Catalysed by glutaminase: EI420_07865; carbamoyl-phosphate synthase large subunit: EI420_01595; carbamoyl-phosphate synthase small subunit: EI420_01590.
- 2-Oxoglutaramate <=> 2-Oxoglutarate. 2-Oxoglutaramate + H2O <=> 2-Oxoglutarate + Ammonia (R00269, EC 3.5.1.3). Catalysed by omega-amidase: EI420_09070.
- L-Glutamate <=> D-Glutamate (R00260, EC 5.1.1.3). Catalysed by glutamate racemase: EI420_04010, EI420_05805.
- 2-Oxoglutarate <=> L-Glutamate. 2 L-Glutamate + NADP+ <=> L-Glutamine + 2-Oxoglutarate + NADPH + H+ (R00114, EC 1.4.1.13). Catalysed by glutamate synthase (NADPH) large chain: EI420_03465; glutamate synthase (NADPH) small chain: EI420_03470.
- L-Glutamate <=> (S)-1-Pyrroline-5-carboxylate. (S)-1-Pyrroline-5-carboxylate + NAD+ + 2 H2O <=> L-Glutamate + NADH + H+ (R00707, EC 1.2.1.88). Catalysed by RHH-type transcriptional regulator, proline utilization regulon repressor / proline dehydrogenase / delta 1-pyrroline-5-carboxylate dehydrogenase: putA.
- 2-Oxoglutarate <=> L-Glutamate. L-Glutamate + NAD+ + H2O <=> 2-Oxoglutarate + Ammonia + NADH + H+ (R00243, EC 1.4.1.2, 1.4.1.3). Catalysed by glutamate dehydrogenase (NAD(P)+): EI420_04275; glutamate dehydrogenase: EI420_05815.
- Glyoxylate <=> 2-Hydroxy-3-oxopropanoate. 2 Glyoxylate <=> 2-Hydroxy-3-oxopropanoate + CO2 (R00013, EC 4.1.1.47). Catalysed by tartronate-semialdehyde synthase: gcl (EI420_07140).
- Glyoxylate <=> Glycolate. Glycolate + NADP+ <=> Glyoxylate + NADPH + H+ (R00465, EC 1.1.1.79). Catalysed by glyoxylate/hydroxypyruvate reductase: EI420_15850.
- (4R)-4-Hydroxy-2-oxoglutarate <=> L-erythro-4-Hydroxyglutamate. L-erythro-4-Hydroxyglutamate + 2-Oxoglutarate <=> (4R)-4-Hydroxy-2-oxoglutarate + L-Glutamate (R05052, EC 2.6.1.1). Catalysed by aspartate aminotransferase: EI420_08455.
- L-erythro-4-Hydroxyglutamate <=> L-1-Pyrroline-3-hydroxy-5-carboxylate. L-1-Pyrroline-3-hydroxy-5-carboxylate + NAD+ + 2 H2O <=> L-erythro-4-Hydroxyglutamate + NADH + H+ (R04444, EC 1.2.1.88). Catalysed by RHH-type transcriptional regulator, proline utilization regulon repressor / proline dehydrogenase / delta 1-pyrroline-5-carboxylate dehydrogenase: putA.
- L-erythro-4-Hydroxyglutamate <=> L-1-Pyrroline-3-hydroxy-5-carboxylate. L-1-Pyrroline-3-hydroxy-5-carboxylate + NADP+ + 2 H2O <=> L-erythro-4-Hydroxyglutamate + NADPH + H+ (R04445, EC 1.2.1.88). Catalysed by RHH-type transcriptional regulator, proline utilization regulon repressor / proline dehydrogenase / delta 1-pyrroline-5-carboxylate dehydrogenase: putA.
- L-erythro-4-Hydroxyglutamate <=> L-4-Hydroxyglutamate semialdehyde. L-erythro-4-Hydroxyglutamate + NADH + H+ <=> L-4-Hydroxyglutamate semialdehyde + NAD+ + H2O (R05051, EC 1.2.1.88). Catalysed by RHH-type transcriptional regulator, proline utilization regulon repressor / proline dehydrogenase / delta 1-pyrroline-5-carboxylate dehydrogenase: putA.

This pathway is Metabolic pathways - Vreelandella venusta MA-ZP17-13.
KEGG pathway hvn01100
